Organism: Neisseria elongata subsp. glycolytica ATCC 29315
Category: Metabolic
Propagated by homology from PW001041

Description
Phospholipids are membrane components in E. coli. The major phospholipids of E. coli are phosphatidylethanolamine, phosphatidylglycerol, and cardiolipin. All phospholipids contain sn-glycerol-3-phosphate esterified with fatty acids at the sn-1 and sn-2 positions. The reaction starts from a glycerone phosphate (dihydroxyacetone phosphate) produced in glycolysis. The glycerone phosphate is transformed into an sn-glycerol 3-phosphate (glycerol 3 phosphate) by NADPH-driven glycerol-3-phosphate dehydrogenase. sn-Glycerol 3-phosphate is transformed to a 1-acyl-sn-glycerol 3-phosphate (lysophosphatidic acid). This can be achieved by an sn-glycerol-3-phosphate acyltransferase that interacts either with a long-chain acyl-CoA or with an acyl-[acp]. The 1-acyl-sn-glycerol 3-phosphate is transformed into a 1,2-diacyl-sn-glycerol 3-phosphate (phosphatidic acid) through a 1-acylglycerol-3-phosphate O-acyltransferase. This compound is then converted into a CPD-diacylglycerol through a CTP phosphatidate cytididyltransferase. CPD-diacylglycerol can be transformed either into an L-1-phosphatidylserine or an L-1-phosphatidylglycerol-phosphate through a phosphatidylserine synthase or a phosphatidylglycerophosphate synthase, respectively. The L-1-phosphatidylserine transforms into L-1-phosphatidylethanolamine through a phosphatidylserine decarboxylase. On the other hand, L-1-phosphatidylglycerol-phosphate gets transformed into an L-1-phosphatidyl-glycerol through a phosphatidylglycerophosphatase. These 2 products combine to produce a cardiolipin and an ethanolamine. The L-1 phosphatidyl-glycerol can also interact with cardiolipin synthase resulting in a glycerol and a cardiolipin.

Reactions among these elements
1. PA(14:0/16:1(9Z)) + Hydrogen Ion + Cytidine triphosphate => Pyrophosphate + CDP-DG(14:0/16:1(9Z)); catalyst: Phosphatidate cytidylyltransferase

Proteins
Glycerol-3-phosphate dehydrogenase [NAD(P)+]; Phosphatidate cytidylyltransferase; Phosphatidylserine decarboxylase proenzyme; CDP-diacylglycerol--glycerol-3-phosphate 3-phosphatidyltransferase; Phosphatidylglycerophosphatase A; Pyruvate dehydrogenase

Genes in the diagram
gpsA, NELON_08495, NEIELOOT_02351, cdsA, NEIELOOT_01438, psd, pgsA, NEIELOOT_02985, pgpA, NEIELOOT_00317

Metabolites
acyl-[acp] ; a holo-[acyl-carrier protein]; Carbon dioxide; CDP-DG(14:0/16:1(9Z)); CDP-DG(14:0/19:0cycw7); CL(14:0/16:1(9Z)/14:0/19:0cycw7); Coenzyme A; Cytidine monophosphate; Cytidine triphosphate; Dihydroxyacetone phosphate; Ethanolamine; Glycerol; Glycerol 3-phosphate; Hydrogen Ion; L-Serine; LysoPA(14:0/0:0); NADP; NADPH; PA(14:0/16:1(9Z)); Palmitoleyl-CoA; PE(14:0/16:1(9Z)); PG(14:0/16:1(9Z)); PG(14:0/19:0cycw7); PGP(14:0/19:0cycw7); Phosphate; Protein; PS(14:0/16:1(9Z)); Pyrophosphate; Tetradecanoyl-CoA ; Water

Pathway: Phospholipid Biosynthesis CL(14:0/16:1(9Z)/14:0/19:0cycw7) (PW623477)